# Microbial metabolism in diverse environments - Roseibium aggregatum (part 1 of 2)
KEGG pathway ragg01120
Organism: Roseibium aggregatum (Prokaryotes > Bacteria > Alphaproteobacteria > Roseibium)
The steps and any description are KEGG's general ones. This genome's genes are matched to them by orthology.
Class: Pathway map

## Pentose phosphate pathway, non-oxidative phase, fructose-6P => ribose-5P (module M00007, complete in this genome)
Step 1: D-Fructose 6-phosphate + D-Glyceraldehyde 3-phosphate <=> D-Erythrose 4-phosphate + D-Xylulose 5-phosphate (R01067, EC 2.2.1.1). Catalysed by transketolase: tkt (QUB73_05770), tkt (QUB73_28960).
Step 2: D-Erythrose 4-phosphate + D-Fructose 6-phosphate <=> Sedoheptulose 7-phosphate + D-Glyceraldehyde 3-phosphate. Sedoheptulose 7-phosphate + D-Glyceraldehyde 3-phosphate <=> D-Erythrose 4-phosphate + D-Fructose 6-phosphate (R08575, EC 2.2.1.2). Catalysed by transaldolase: fsa (QUB73_04665), fsa (QUB73_25895).
Step 3: Sedoheptulose 7-phosphate + D-Glyceraldehyde 3-phosphate <=> D-Ribose 5-phosphate + D-Xylulose 5-phosphate (R01641, EC 2.2.1.1). Catalysed by transketolase: tkt.
Step 4: D-Xylulose 5-phosphate <=> D-Ribulose 5-phosphate. D-Ribulose 5-phosphate <=> D-Xylulose 5-phosphate (R01529, EC 5.1.3.1). Catalysed by ribulose-phosphate 3-epimerase: rpe (QUB73_11770).
Step 5: D-Ribulose 5-phosphate <=> D-Ribose 5-phosphate. D-Ribose 5-phosphate <=> D-Ribulose 5-phosphate (R01056, EC 5.3.1.6). Catalysed by ribose 5-phosphate isomerase A: rpiA (QUB73_18355).

## Denitrification, nitrate => nitrogen (module M00529, complete in this genome)
Step 1: Nitrate <=> Nitrite. Nitrite + Acceptor + H2O <=> Nitrate + Reduced acceptor (R00798, EC 1.7.99.-). Catalysed by assimilatory nitrate reductase catalytic subunit: QUB73_12955; nitrate reductase (cytochrome): napA (QUB73_12740); nitrate reductase (cytochrome), electron transfer subunit: QUB73_12735.
* Alternative to step 1: Nitrate => Nitrite. 2 Ferrocytochrome + Nitrate <=> 2 Ferricytochrome + Nitrite + H2O (R03071, EC 1.9.6.1). Catalysed by nitrate reductase (cytochrome): napA.
Step 2: Nitrite <=> Nitric oxide. Nitric oxide + H2O + Ferricytochrome c <=> Nitrite + Ferrocytochrome c + H+ (R00783, EC 1.7.2.1). Catalysed by nitrite reductase (NO-forming) / hydroxylamine reductase: QUB73_29195. Alternatively: Nitric oxide + H2O + Oxidized azurin <=> Nitrite + Reduced azurin + H+ (R00785, EC 1.7.2.1). Catalysed by nitrite reductase (NO-forming) / hydroxylamine reductase: QUB73_29195.
Step 3: Nitric oxide <=> Nitrous oxide. 2 Nitric oxide + 2 Ferrocytochrome c + 2 H+ <=> Nitrous oxide + 2 Ferricytochrome c + H2O (R00294, EC 1.7.2.5). Catalysed by nitric oxide reductase subunit C: QUB73_29200; nitric oxide reductase subunit B: QUB73_29205.
Step 4: Nitrous oxide <=> Nitrogen. Nitrogen + 2 Ferricytochrome c + H2O <=> Nitrous oxide + 2 Ferrocytochrome c + 2 H+ (R02804, EC 1.7.2.4). Catalysed by nitrous-oxide reductase: nosZ (QUB73_29110).

## Assimilatory nitrate reduction, nitrate => ammonia (module M00531, complete in this genome)
Step 1: Nitrate <=> Nitrite. Reaction R00798 (QUB73_12955, napA, QUB73_12735), as in step 1 of module M00529.
Step 2: Nitrite <=> Ammonia. Ammonia + 3 NAD+ + 2 H2O <=> Nitrite + 3 NADH + 3 H+ (R00787, EC 1.7.1.4). Catalysed by nitrite reductase [NAD(P)H] small subunit: nirD (QUB73_12935); nitrite reductase [NAD(P)H] large subunit: nirB (QUB73_12930). Alternatively: Ammonia + 3 NADP+ + 2 H2O <=> Nitrite + 3 NADPH + 3 H+ (R00789, EC 1.7.1.4). Catalysed by nitrite reductase [NAD(P)H] small subunit: nirD; nitrite reductase [NAD(P)H] large subunit: nirB.

## Phosphate acetyltransferase-acetate kinase pathway, acetyl-CoA => acetate (module M00579, complete in this genome)
Step 1: Acetyl-CoA <=> Acetyl phosphate. Acetyl-CoA + Orthophosphate <=> CoA + Acetyl phosphate (R00230, EC 2.3.1.8). Catalysed by phosphate acetyltransferase: QUB73_24780.
Step 2: Acetyl phosphate <=> Acetate. ATP + Acetate <=> ADP + Acetyl phosphate (R00315, EC 2.7.2.1). Catalysed by acetate kinase: QUB73_24785.

## CAM (Crassulacean acid metabolism), light (module M00169, complete in this genome)
Step 1: (S)-Malate <=> Pyruvate + CO2. (S)-Malate + NADP+ <=> Pyruvate + CO2 + NADPH + H+ (R00216, EC 1.1.1.40). Catalysed by malate dehydrogenase (oxaloacetate-decarboxylating)(NADP+): QUB73_01685, QUB73_23030.
Step 2: Pyruvate <=> Phosphoenolpyruvate. ATP + Pyruvate + Orthophosphate <=> AMP + Phosphoenolpyruvate + Diphosphate (R00206, EC 2.7.9.1). Catalysed by pyruvate, orthophosphate dikinase: ppdK (QUB73_12530).

## Ethylmalonyl pathway (module M00373, partly present)
Step 1: Acetyl-CoA <=> Acetoacetyl-CoA. 2 Acetyl-CoA <=> CoA + Acetoacetyl-CoA (R00238, EC 2.3.1.9). Catalysed by acetyl-CoA C-acetyltransferase: QUB73_00970, QUB73_02445, QUB73_22135, QUB73_24260, QUB73_29270.
Step 2: Acetoacetyl-CoA <=> (R)-3-Hydroxybutanoyl-CoA. (R)-3-Hydroxybutanoyl-CoA + NADP+ <=> Acetoacetyl-CoA + NADPH + H+ (R01977, EC 1.1.1.36). Catalysed by acetoacetyl-CoA reductase: phbB (QUB73_02440).
Step 3: (R)-3-Hydroxybutanoyl-CoA <=> Crotonoyl-CoA. (R)-3-Hydroxybutanoyl-CoA <=> Crotonoyl-CoA + H2O (R03027, EC 4.2.1.55). Catalysed by 3-hydroxybutyryl-CoA dehydratase: QUB73_06590, QUB73_23540.
Step 4: Crotonoyl-CoA <=> (2S)-Ethylmalonyl-CoA. (2S)-Ethylmalonyl-CoA + NADP+ <=> Crotonoyl-CoA + CO2 + NADPH + H+ (R09291, EC 1.3.1.85). Catalysed by crotonyl-CoA carboxylase/reductase: ccrA (QUB73_03765).
Step 5: (2S)-Ethylmalonyl-CoA <=> (2R)-Ethylmalonyl-CoA (R09979, EC 5.1.99.1). Catalysed by methylmalonyl-CoA/ethylmalonyl-CoA epimerase: mce (QUB73_14500).
Step 6: (2R)-Ethylmalonyl-CoA <=> (2S)-Methylsuccinyl-CoA (R09292, EC 5.4.99.63). Catalysed by ethylmalonyl-CoA mutase: QUB73_03770.
Step 7: (2S)-Methylsuccinyl-CoA <=> 2-Methylfumaryl-CoA. (2S)-Methylsuccinyl-CoA + Electron-transferring flavoprotein <=> 2-Methylfumaryl-CoA + Reduced electron-transferring flavoprotein (R09293, EC 1.3.8.12). Catalysed by (2S)-methylsuccinyl-CoA dehydrogenase: QUB73_04330.
Step 8: 2-Methylfumaryl-CoA <=> L-erythro-3-Methylmalyl-CoA. L-erythro-3-Methylmalyl-CoA <=> 2-Methylfumaryl-CoA + H2O (R05076, EC 4.2.1.148). Catalysed by 2-methylfumaryl-CoA hydratase: QUB73_03620.
Step 9: L-erythro-3-Methylmalyl-CoA <=> Propanoyl-CoA + Glyoxylate. Propanoyl-CoA + Glyoxylate <=> L-erythro-3-Methylmalyl-CoA (R00934, EC 4.1.3.24). Catalysed by malyl-CoA/(S)-citramalyl-CoA lyase: QUB73_15510.
Step 10: Glyoxylate <=> L-Malyl-CoA. L-Malyl-CoA <=> Acetyl-CoA + Glyoxylate (R00473, EC 4.1.3.24). Catalysed by malyl-CoA/(S)-citramalyl-CoA lyase: QUB73_15510.
Step 11: L-Malyl-CoA <=> (S)-Malate. Reaction R10612. No gene is listed for this step.
Step 12: From the product of step 9: Propanoyl-CoA <=> (S)-Methylmalonyl-CoA. ATP + Propanoyl-CoA + HCO3- <=> ADP + Orthophosphate + (S)-Methylmalonyl-CoA (R01859, EC 6.4.1.3). Catalysed by propionyl-CoA carboxylase alpha subunit: QUB73_13680; propionyl-CoA carboxylase beta subunit: QUB73_13660.
Step 13: (S)-Methylmalonyl-CoA <=> (R)-Methylmalonyl-CoA. (R)-Methylmalonyl-CoA <=> (S)-Methylmalonyl-CoA (R02765, EC 5.1.99.1). Catalysed by methylmalonyl-CoA/ethylmalonyl-CoA epimerase: mce.
Step 14: (R)-Methylmalonyl-CoA <=> Succinyl-CoA (R00833, EC 5.4.99.2). Catalysed by methylmalonyl-CoA mutase: QUB73_12150, scpA (QUB73_12155).

## 3-Hydroxypropionate bi-cycle (module M00376, partly present)
Step 1: Acetyl-CoA <=> Malonyl-CoA. ATP + Acetyl-CoA + HCO3- <=> ADP + Orthophosphate + Malonyl-CoA (R00742, EC 6.4.1.2). Catalysed by acetyl-CoA carboxylase, biotin carboxylase subunit: accC (QUB73_14235); acetyl-CoA carboxylase carboxyl transferase subunit alpha: QUB73_03585; acetyl-CoA carboxylase carboxyl transferase subunit beta: accD (QUB73_01640); acetyl-CoA carboxylase biotin carboxyl carrier protein: accB (QUB73_14240).
Step 2: Malonyl-CoA <=> 3-Oxopropanoate. Reaction R00740. No gene is listed for this step.
Step 3: 3-Oxopropanoate <=> 3-Hydroxypropanoate. Reaction R09289. No gene is listed for this step.
Step 4: 3-Hydroxypropanoate <=> 3-Hydroxypropionyl-CoA. Reaction R09286. No gene is listed for this step.
Step 5: 3-Hydroxypropionyl-CoA <=> Propenoyl-CoA. 3-Hydroxypropionyl-CoA <=> Propenoyl-CoA + H2O (R03045, EC 4.2.1.17). Catalysed by enoyl-CoA hydratase: QUB73_26615; 3-hydroxyacyl-CoA dehydrogenase / enoyl-CoA hydratase / 3-hydroxybutyryl-CoA epimerase: QUB73_22145.
Step 6: Propenoyl-CoA <=> Propanoyl-CoA. Propanoyl-CoA + NADP+ <=> Propenoyl-CoA + NADPH + H+ (R00919, EC 1.3.1.-). Catalysed by acrylyl-CoA reductase (NADPH): acuI (QUB73_02515).
Step 7: Propanoyl-CoA <=> (S)-Methylmalonyl-CoA. Reaction R01859 (QUB73_13680, QUB73_13660), as in step 12 of module M00373.
Step 8: (S)-Methylmalonyl-CoA <=> (R)-Methylmalonyl-CoA. Reaction R02765 (mce), as in step 13 of module M00373.
Step 9: (R)-Methylmalonyl-CoA <=> Succinyl-CoA. Reaction R00833 (QUB73_12150, scpA), as in step 14 of module M00373.
Step 10: Succinyl-CoA <=> Succinate. Reaction R00406. No gene is listed for this step.
Step 11: Succinate <=> Fumarate. Quinone + Succinate <=> Hydroquinone + Fumarate (R02164, EC 1.3.5.1). Catalysed by succinate dehydrogenase flavoprotein subunit: sdhA (QUB73_26070); succinate dehydrogenase iron-sulfur subunit: QUB73_26060; succinate dehydrogenase cytochrome b subunit: sdhC (QUB73_26080); succinate dehydrogenase membrane anchor subunit: sdhD (QUB73_26075).
Step 12: Fumarate <=> (S)-Malate. (S)-Malate <=> Fumarate + H2O (R01082, EC 4.2.1.2). Catalysed by fumarate hydratase, class I: QUB73_17015; fumarate hydratase, class II: fumC (QUB73_14705).
Step 13: (S)-Malate <=> L-Malyl-CoA. Reaction R00406. No gene is listed for this step.
Step 14: L-Malyl-CoA <=> Acetyl-CoA + Glyoxylate. Reaction R00473 (QUB73_15510), as in step 10 of module M00373.
Step 15: From the product of step 6: Propanoyl-CoA <=> L-erythro-3-Methylmalyl-CoA. Reaction R00934 (QUB73_15510), as in step 9 of module M00373.
Step 16: L-erythro-3-Methylmalyl-CoA <=> 2-Methylfumaryl-CoA. Reaction R05076 (QUB73_03620), as in step 8 of module M00373.
Step 17: 2-Methylfumaryl-CoA <=> 3-Methylfumaryl-CoA. Reaction R09283. No gene is listed for this step.
Step 18: 3-Methylfumaryl-CoA <=> (3S)-Citramalyl-CoA. 3-Methylfumaryl-CoA + H2O <=> (3S)-Citramalyl-CoA (R09282, EC 4.2.1.153). Catalysed by 3-methylfumaryl-CoA hydratase: QUB73_10985.
Step 19: (3S)-Citramalyl-CoA <=> Acetyl-CoA + Pyruvate (R00237, EC 4.1.3.25). Catalysed by malyl-CoA/(S)-citramalyl-CoA lyase: QUB73_15510.

## Reductive pentose phosphate cycle (Calvin cycle) (module M00165, partly present)
Step 1: CO2 + D-Ribulose 1,5-bisphosphate <=> 3-Phospho-D-glycerate. Reaction R00024. No gene is listed for this step.
Step 2: 3-Phospho-D-glycerate <=> 3-Phospho-D-glyceroyl phosphate. ATP + 3-Phospho-D-glycerate <=> ADP + 3-Phospho-D-glyceroyl phosphate (R01512, EC 2.7.2.3). Catalysed by phosphoglycerate kinase: QUB73_05745.
Step 3: 3-Phospho-D-glyceroyl phosphate <=> D-Glyceraldehyde 3-phosphate. D-Glyceraldehyde 3-phosphate + Orthophosphate + NAD+ <=> 3-Phospho-D-glyceroyl phosphate + NADH + H+ (R01061, EC 1.2.1.12). Catalysed by glyceraldehyde 3-phosphate dehydrogenase (phosphorylating): gap (QUB73_05765), QUB73_08615, QUB73_23945.
Step 4: D-Glyceraldehyde 3-phosphate <=> Glycerone phosphate (R01015, EC 5.3.1.1). Catalysed by triosephosphate isomerase (TIM): tpiA (QUB73_15005).
Step 5: D-Glyceraldehyde 3-phosphate + Glycerone phosphate <=> D-Fructose 1,6-bisphosphate. D-Fructose 1,6-bisphosphate <=> Glycerone phosphate + D-Glyceraldehyde 3-phosphate (R01068, EC 4.1.2.13). Catalysed by fructose-bisphosphate aldolase, class II: fba (QUB73_05735), fba (QUB73_28935).
Step 6: D-Fructose 1,6-bisphosphate <=> D-Fructose 6-phosphate. D-Fructose 1,6-bisphosphate + H2O <=> D-Fructose 6-phosphate + Orthophosphate (R00762, EC 3.1.3.11). Catalysed by fructose-1,6-bisphosphatase I: QUB73_28940; fructose-1,6-bisphosphatase II / sedoheptulose-1,7-bisphosphatase: glpX (QUB73_16795).
Step 7: D-Fructose 6-phosphate + D-Glyceraldehyde 3-phosphate <=> D-Erythrose 4-phosphate + D-Xylulose 5-phosphate. Reaction R01067 (tkt), as in step 1 of module M00007.
Step 8: D-Erythrose 4-phosphate + Glycerone phosphate <=> Sedoheptulose 1,7-bisphosphate. Sedoheptulose 1,7-bisphosphate <=> Glycerone phosphate + D-Erythrose 4-phosphate (R01829, EC 4.1.2.13). Catalysed by fructose-bisphosphate aldolase, class II: fba.
Step 9: From the product of step 7: D-Erythrose 4-phosphate + D-Fructose 6-phosphate <=> Sedoheptulose 7-phosphate + D-Glyceraldehyde 3-phosphate. Reaction R08575 (fsa), as in step 2 of module M00007.
Step 10: From the product of step 8: Sedoheptulose 1,7-bisphosphate <=> Sedoheptulose 7-phosphate. Sedoheptulose 1,7-bisphosphate + H2O <=> Sedoheptulose 7-phosphate + Orthophosphate (R01845, EC 3.1.3.11, 3.1.3.37). Catalysed by fructose-1,6-bisphosphatase II / sedoheptulose-1,7-bisphosphatase: glpX.
Step 11: Sedoheptulose 7-phosphate + D-Glyceraldehyde 3-phosphate <=> D-Ribose 5-phosphate + D-Xylulose 5-phosphate. Reaction R01641 (tkt), as in step 3 of module M00007.
Step 12: D-Ribose 5-phosphate <=> D-Ribulose 5-phosphate. Reaction R01056 (rpiA), as in step 5 of module M00007.
Step 13: From the product of step 11: D-Xylulose 5-phosphate <=> D-Ribulose 5-phosphate. Reaction R01529 (rpe), as in step 4 of module M00007.
Step 14: D-Ribulose 5-phosphate <=> D-Ribulose 1,5-bisphosphate. Reaction R01523. No gene is listed for this step.

## Pentose phosphate pathway (Pentose phosphate cycle) (module M00004, partly present)
Step 1: beta-D-Glucose 6-phosphate <=> D-Glucono-1,5-lactone 6-phosphate. beta-D-Glucose 6-phosphate + NADP+ <=> D-Glucono-1,5-lactone 6-phosphate + NADPH + H+ (R02736, EC 1.1.1.363, 1.1.1.49). Catalysed by glucose-6-phosphate 1-dehydrogenase: zwf (QUB73_10410). Alternatively: beta-D-Glucose 6-phosphate + NAD+ <=> D-Glucono-1,5-lactone 6-phosphate + NADH + H+ (R10907, EC 1.1.1.363). Catalysed by glucose-6-phosphate 1-dehydrogenase: zwf.
Step 2: D-Glucono-1,5-lactone 6-phosphate <=> 6-Phospho-D-gluconate. Reaction R02035. No gene is listed for this step.
Step 3: 6-Phospho-D-gluconate <=> D-Ribulose 5-phosphate. 6-Phospho-D-gluconate + NADP+ <=> D-Ribulose 5-phosphate + CO2 + NADPH + H+ (R01528, EC 1.1.1.44). Catalysed by 6-phosphogluconate dehydrogenase: gndA (QUB73_06205). Alternatively: 6-Phospho-D-gluconate + NAD+ <=> D-Ribulose 5-phosphate + CO2 + NADH + H+ (R10221, EC 1.1.1.343). Catalysed by 6-phosphogluconate dehydrogenase: gndA.
Step 4: D-Ribulose 5-phosphate <=> D-Xylulose 5-phosphate. Reaction R01529 (rpe), as in step 4 of module M00007.
Step 5: From the product of step 3: D-Ribulose 5-phosphate <=> D-Ribose 5-phosphate. Reaction R01056 (rpiA), as in step 5 of module M00007.
Step 6: D-Ribose 5-phosphate + D-Xylulose 5-phosphate <=> Sedoheptulose 7-phosphate + D-Glyceraldehyde 3-phosphate. Reaction R01641 (tkt), as in step 3 of module M00007.
Step 7: Sedoheptulose 7-phosphate + D-Glyceraldehyde 3-phosphate <=> D-Erythrose 4-phosphate + D-Fructose 6-phosphate. Reaction R08575 (fsa), as in step 2 of module M00007.
Step 8: D-Erythrose 4-phosphate + D-Xylulose 5-phosphate <=> D-Fructose 6-phosphate + D-Glyceraldehyde 3-phosphate. Reaction R01067 (tkt), as in step 1 of module M00007.
Step 9: D-Fructose 6-phosphate <=> alpha-D-Glucose 6-phosphate. alpha-D-Glucose 6-phosphate <=> D-Fructose 6-phosphate (R13199, EC 5.3.1.9). Catalysed by glucose-6-phosphate isomerase: pgi (QUB73_10375).
Step 10: alpha-D-Glucose 6-phosphate <=> beta-D-Glucose 6-phosphate (R02739, EC 5.3.1.9). Catalysed by glucose-6-phosphate isomerase: pgi.

## Reductive citrate cycle (Arnon-Buchanan cycle) (module M00173, partly present)
Step 1: Acetyl-CoA <=> Pyruvate. Reaction R01196 or R10866. No gene is listed for this step.
Step 2: Pyruvate <=> Phosphoenolpyruvate. Reaction R00206 (ppdK), as in step 2 of module M00169.
Step 3: Phosphoenolpyruvate <=> Oxaloacetate. Reaction R00345. No gene is listed for this step.
* Alternative to steps 2-3: Pyruvate <=> Oxaloacetate. ATP + Pyruvate + HCO3- <=> ADP + Orthophosphate + Oxaloacetate (R00344, EC 6.4.1.1). Catalysed by pyruvate carboxylase: pyc (QUB73_02635).
Step 4: Oxaloacetate <=> (S)-Malate. (S)-Malate + NAD+ <=> Oxaloacetate + NADH + H+ (R00342, EC 1.1.1.37). Catalysed by malate dehydrogenase: mdh (QUB73_25980).
Step 5: (S)-Malate <=> Fumarate. Reaction R01082 (QUB73_17015, fumC), as in step 12 of module M00376.
Step 6: Fumarate <=> Succinate. Reaction R02164 (sdhA, QUB73_26060, sdhC, sdhD), as in step 11 of module M00376.
Step 7: Succinate <=> Succinyl-CoA. ATP + Succinate + CoA <=> ADP + Orthophosphate + Succinyl-CoA (R00405, EC 6.2.1.5). Catalysed by succinyl-CoA synthetase alpha subunit: sucD (QUB73_25970); succinyl-CoA synthetase beta subunit: sucC (QUB73_25975).
Step 8: Succinyl-CoA <=> 2-Oxoglutarate. Reaction R01197. No gene is listed for this step.
Step 9: 2-Oxoglutarate <=> Isocitrate. Isocitrate + NADP+ <=> 2-Oxoglutarate + CO2 + NADPH + H+ (R00267, EC 1.1.1.42). Catalysed by isocitrate dehydrogenase: QUB73_11365, QUB73_11440.
Step 10: Isocitrate <=> cis-Aconitate. Isocitrate <=> cis-Aconitate + H2O (R01900, EC 4.2.1.3). Catalysed by aconitate hydratase 2 / 2-methylisocitrate dehydratase: QUB73_03320; aconitate hydratase A / 2-methylisocitrate dehydratase: acnA (QUB73_03315), acnA (QUB73_30395).
Step 11: cis-Aconitate <=> Citrate. Citrate <=> cis-Aconitate + H2O (R01325, EC 4.2.1.3). Catalysed by aconitate hydratase 2 / 2-methylisocitrate dehydratase: QUB73_03320; aconitate hydratase A / 2-methylisocitrate dehydratase: acnA.
Step 12: Citrate <=> (3S)-Citryl-CoA. Reaction R01322. No gene is listed for this step.
Step 13: (3S)-Citryl-CoA <=> Oxaloacetate + Acetyl-CoA. Reaction R00354. No gene is listed for this step.

## Phenylacetate degradation, phenylaxetate => acetyl-CoA/succinyl-CoA (module M00878, partly present)
Step 1: Phenylacetic acid <=> Phenylacetyl-CoA. ATP + Phenylacetic acid + CoA <=> AMP + Diphosphate + Phenylacetyl-CoA (R02539, EC 6.2.1.30). Catalysed by phenylacetate-CoA ligase: paaK (QUB73_15775).
Step 2: Phenylacetyl-CoA <=> 2-(1,2-Epoxy-1,2-dihydrophenyl)acetyl-CoA. Phenylacetyl-CoA + Oxygen + NADPH + H+ <=> 2-(1,2-Epoxy-1,2-dihydrophenyl)acetyl-CoA + H2O + NADP+ (R09838, EC 1.14.13.149). Catalysed by ring-1,2-phenylacetyl-CoA epoxidase subunit PaaA: paaA (QUB73_15810); ring-1,2-phenylacetyl-CoA epoxidase subunit PaaB: paaB (QUB73_15800); ring-1,2-phenylacetyl-CoA epoxidase subunit PaaC: paaC (QUB73_15795); ring-1,2-phenylacetyl-CoA epoxidase subunit PaaD: paaD (QUB73_15790); ring-1,2-phenylacetyl-CoA epoxidase subunit PaaE: paaE (QUB73_15785).
Step 3: 2-(1,2-Epoxy-1,2-dihydrophenyl)acetyl-CoA <=> 2-Oxepin-2(3H)-ylideneacetyl-CoA (R09837, EC 5.3.3.18). Catalysed by 2-(1,2-epoxy-1,2-dihydrophenyl)acetyl-CoA isomerase: paaG (QUB73_15765).
Step 4: 2-Oxepin-2(3H)-ylideneacetyl-CoA <=> 3-Oxo-5,6-dehydrosuberyl-CoA semialdehyde. 2-Oxepin-2(3H)-ylideneacetyl-CoA + H2O <=> 3-Oxo-5,6-dehydrosuberyl-CoA semialdehyde (R09836, EC 3.3.2.12). Catalysed by oxepin-CoA hydrolase / 3-oxo-5,6-dehydrosuberyl-CoA semialdehyde dehydrogenase: paaZ (QUB73_15780).
Step 5: 3-Oxo-5,6-dehydrosuberyl-CoA semialdehyde <=> 3-Oxo-5,6-dehydrosuberyl-CoA. 3-Oxo-5,6-dehydrosuberyl-CoA semialdehyde + NADP+ + H2O <=> 3-Oxo-5,6-dehydrosuberyl-CoA + NADPH + H+ (R09820, EC 1.2.1.91). Catalysed by oxepin-CoA hydrolase / 3-oxo-5,6-dehydrosuberyl-CoA semialdehyde dehydrogenase: paaZ.
Step 6: 3-Oxo-5,6-dehydrosuberyl-CoA <=> 5-Carboxy-2-pentenoyl-CoA. 3-Oxo-5,6-dehydrosuberyl-CoA + CoA <=> 5-Carboxy-2-pentenoyl-CoA + Acetyl-CoA (R09839, EC 2.3.1.223). Catalysed by 2-(1,2-epoxy-1,2-dihydrophenyl)acetyl-CoA isomerase: paaG.
Step 7: 5-Carboxy-2-pentenoyl-CoA <=> (3S)-3-Hydroxyadipyl-CoA. 5-Carboxy-2-pentenoyl-CoA + H2O <=> (3S)-3-Hydroxyadipyl-CoA (R06942, EC 4.2.1.17). Catalysed by enoyl-CoA hydratase: QUB73_26615; 3-hydroxyacyl-CoA dehydrogenase / enoyl-CoA hydratase / 3-hydroxybutyryl-CoA epimerase: QUB73_22145.
Step 8: (3S)-3-Hydroxyadipyl-CoA <=> 3-Oxoadipyl-CoA. (3S)-3-Hydroxyadipyl-CoA + NAD+ <=> 3-Oxoadipyl-CoA + NADH + H+ (R06941, EC 1.1.1.157, 1.1.1.35). Catalysed by 3-hydroxybutyryl-CoA dehydrogenase: QUB73_02080; 3-hydroxyacyl-CoA dehydrogenase / enoyl-CoA hydratase / 3-hydroxybutyryl-CoA epimerase: QUB73_22145.
Step 9: 3-Oxoadipyl-CoA <=> Succinyl-CoA. Succinyl-CoA + Acetyl-CoA <=> CoA + 3-Oxoadipyl-CoA (R00829, EC 2.3.1.174). Catalysed by 3-oxoadipyl-CoA thiolase: pcaF (QUB73_18150), pcaF (QUB73_24545).

## Formaldehyde assimilation, serine pathway (module M00346, partly present)
Step 1: Glycine <=> L-Serine. 5,10-Methylenetetrahydrofolate + Glycine + H2O <=> Tetrahydrofolate + L-Serine (R00945, EC 2.1.2.1). Catalysed by glycine hydroxymethyltransferase: glyA (QUB73_18810), QUB73_21970.
Step 2: L-Serine <=> Hydroxypyruvate. L-Serine + Glyoxylate <=> Hydroxypyruvate + Glycine (R00588, EC 2.6.1.45). Catalysed by alanine-glyoxylate transaminase / serine-glyoxylate transaminase / serine-pyruvate transaminase: QUB73_00430.
Step 3: Hydroxypyruvate <=> D-Glycerate. D-Glycerate + NAD+ <=> Hydroxypyruvate + NADH + H+ (R01388, EC 1.1.1.26). Catalysed by glyoxylate reductase: QUB73_01740.
Step 4: D-Glycerate <=> 2-Phospho-D-glycerate. D-Glycerate + ATP <=> 2-Phospho-D-glycerate + ADP (R08572, EC 2.7.1.165). Catalysed by glycerate 2-kinase: QUB73_04250, QUB73_06600.
Step 5: 2-Phospho-D-glycerate <=> Phosphoenolpyruvate. 2-Phospho-D-glycerate <=> Phosphoenolpyruvate + H2O (R00658, EC 4.2.1.11). Catalysed by enolase 1/2/3: eno (QUB73_15545), eno (QUB73_28125).
Step 6: Phosphoenolpyruvate <=> Oxaloacetate. Reaction R00345. No gene is listed for this step.
Step 7: Oxaloacetate <=> (S)-Malate. Reaction R00342 (mdh), as in step 4 of module M00173.
Step 8: (S)-Malate <=> L-Malyl-CoA. Reaction R01256. No gene is listed for this step.
Step 9: L-Malyl-CoA <=> Glyoxylate. Reaction R00473 (QUB73_15510), as in step 10 of module M00373.
Step 10: Glyoxylate <=> Glycine. Reaction R00588 (QUB73_00430), as in step 2 of module M00346.

## Assimilatory sulfate reduction, sulfate => H2S (module M00176, partly present)
Step 1: Sulfate <=> Adenylyl sulfate. ATP + Sulfate <=> Diphosphate + Adenylyl sulfate (R00529, EC 2.7.7.4). Catalysed by bifunctional enzyme CysN/CysC: cysN (QUB73_20305); sulfate adenylyltransferase subunit 2: cysD (QUB73_20310).
Step 2: Adenylyl sulfate <=> 3'-Phosphoadenylyl sulfate. ATP + Adenylyl sulfate <=> ADP + 3'-Phosphoadenylyl sulfate (R00509, EC 2.7.1.25). Catalysed by bifunctional enzyme CysN/CysC: cysN.
Step 3: 3'-Phosphoadenylyl sulfate <=> Sulfite. Thioredoxin + 3'-Phosphoadenylyl sulfate <=> Thioredoxin disulfide + Sulfite + Adenosine 3',5'-bisphosphate (R02021, EC 1.8.4.8). Catalysed by phosphoadenosine phosphosulfate reductase: QUB73_24230.
Step 4: Sulfite <=> Hydrogen sulfide. Hydrogen sulfide + 3 NADP+ + 3 H2O <=> Sulfite + 3 NADPH + 3 H+ (R00858, EC 1.8.1.2). Catalysed by sulfite reductase (NADPH) hemoprotein beta-component: QUB73_24235.

## Galacturonate degradation, bacteria, galacturonate => pyruvate + glyceraldehyde-3P (module M00631, partly present)
Step 1: D-Galacturonate <=> D-Tagaturonate (R01983, EC 5.3.1.12). Catalysed by glucuronate isomerase: uxaC (QUB73_07615).
Step 2: D-Tagaturonate <=> D-Altronate. D-Altronate + NAD+ <=> D-Tagaturonate + NADH + H+ (R02555, EC 1.1.1.58). Catalysed by tagaturonate reductase: QUB73_29325.
Step 3: D-Altronate <=> 2-Dehydro-3-deoxy-D-gluconate. Reaction R01540. No gene is listed for this step.
Step 4: 2-Dehydro-3-deoxy-D-gluconate <=> 2-Dehydro-3-deoxy-6-phospho-D-gluconate. ATP + 2-Dehydro-3-deoxy-D-gluconate <=> ADP + 2-Dehydro-3-deoxy-6-phospho-D-gluconate (R01541, EC 2.7.1.45). Catalysed by 2-dehydro-3-deoxygluconokinase: QUB73_06360, QUB73_07625.
Step 5: 2-Dehydro-3-deoxy-6-phospho-D-gluconate <=> Pyruvate + D-Glyceraldehyde 3-phosphate. 2-Dehydro-3-deoxy-6-phospho-D-gluconate <=> D-Glyceraldehyde 3-phosphate + Pyruvate (R05605, EC 4.1.2.14). Catalysed by 2-dehydro-3-deoxyphosphogluconate aldolase / (4S)-4-hydroxy-2-oxoglutarate aldolase: eda (QUB73_10400).

## Homoprotocatechuate degradation, homoprotocatechuate => 2-oxohept-3-enedioate (module M00533, partly present)
Step 1: 3,4-Dihydroxyphenylacetate <=> 2-Hydroxy-5-carboxymethylmuconate semialdehyde. 3,4-Dihydroxyphenylacetate + Oxygen <=> 2-Hydroxy-5-carboxymethylmuconate semialdehyde (R03303, EC 1.13.11.15). Catalysed by 3,4-dihydroxyphenylacetate 2,3-dioxygenase: hpaD (QUB73_07660).
Step 2: 2-Hydroxy-5-carboxymethylmuconate semialdehyde <=> 5-Carboxymethyl-2-hydroxymuconate. 2-Hydroxy-5-carboxymethylmuconate semialdehyde + NAD+ + H2O <=> 5-Carboxymethyl-2-hydroxymuconate + NADH + H+ (R04418, EC 1.2.1.60). Catalysed by 5-carboxymethyl-2-hydroxymuconic-semialdehyde dehydrogenase: hpaE (QUB73_07665).
Step 3: 5-Carboxymethyl-2-hydroxymuconate <=> 5-Carboxy-2-oxohept-3-enedioate (R04379, EC 5.3.3.10). Catalysed by 5-carboxymethyl-2-hydroxymuconate isomerase: QUB73_05025, QUB73_07670.
Step 4: 5-Carboxy-2-oxohept-3-enedioate <=> 2-Hydroxyhepta-2,4-dienedioate. Reaction R04380. No gene is listed for this step.
Step 5: 2-Hydroxyhepta-2,4-dienedioate <=> 2-Oxohept-3-enedioate. Reaction R04134. No gene is listed for this step.

## Ectoine degradation, ectoine => aspartate (module M00919, partly present)
Step 1: Ectoine <=> N(alpha)-Acetyl-L-2,4-diaminobutyrate. Ectoine + H2O <=> N(alpha)-Acetyl-L-2,4-diaminobutyrate (R09800, EC 3.5.4.44). Catalysed by ectoine hydrolase: doeA (QUB73_15715).
Step 2: N(alpha)-Acetyl-L-2,4-diaminobutyrate <=> L-2,4-Diaminobutanoate. Reaction R09801. No gene is listed for this step.
Step 3: L-2,4-Diaminobutanoate <=> L-Aspartate 4-semialdehyde. L-Glutamate + L-Aspartate 4-semialdehyde <=> 2-Oxoglutarate + L-2,4-Diaminobutanoate (R06977, EC 2.6.1.76). Catalysed by L-2,4-diaminobutyrate transaminase: QUB73_15740.
Step 4: L-Aspartate 4-semialdehyde <=> L-Aspartate. L-Aspartate 4-semialdehyde + NAD+ + H2O <=> L-Aspartate + NADH + H+ (R09805, EC 1.2.1.-). Catalysed by aspartate-semialdehyde dehydrogenase: QUB73_15735.

## Dimethylsulfoniopropionate (DMSP) degradation, demethylation pathway, DMSP => methanethiol (module M00990, partly present)
Step 1: S,S-Dimethyl-beta-propiothetin <=> 3-(Methylthio)propanoate. Reaction R10333. No gene is listed for this step.
Step 2: 3-(Methylthio)propanoate <=> 3-(Methylthio)propanoyl-CoA. ATP + 3-(Methylthio)propanoate + CoA <=> AMP + Diphosphate + 3-(Methylthio)propanoyl-CoA (R10820, EC 6.2.1.44). Catalysed by 3-(methylthio)propionyl---CoA ligase: QUB73_00345, QUB73_05635.
Step 3: 3-(Methylthio)propanoyl-CoA <=> 3-(Methylthio)acryloyl-CoA. 3-(Methylthio)propanoyl-CoA + Acceptor <=> 3-(Methylthio)acryloyl-CoA + Reduced acceptor (R11130, EC 1.3.99.41). Catalysed by 3-(methylsulfanyl)propanoyl-CoA dehydrogenase: QUB73_07335, QUB73_22125, QUB73_22515.
Step 4: 3-(Methylthio)acryloyl-CoA <=> Methanethiol + Acetaldehyde. 3-(Methylthio)acryloyl-CoA + 2 H2O <=> Acetaldehyde + Methanethiol + CoA + CO2 (R10936, EC 4.2.1.155). Catalysed by (methylthio)acryloyl-CoA hydratase: QUB73_07310.

## Further reactions
* Crotonoyl-CoA <=> (S)-3-Hydroxybutanoyl-CoA. (S)-3-Hydroxybutanoyl-CoA <=> Crotonoyl-CoA + H2O (R03026, EC 4.2.1.17). Catalysed by enoyl-CoA hydratase: QUB73_26615; 3-hydroxyacyl-CoA dehydrogenase / enoyl-CoA hydratase / 3-hydroxybutyryl-CoA epimerase: QUB73_22145.
* (S)-3-Hydroxybutanoyl-CoA <=> Acetoacetyl-CoA. (S)-3-Hydroxybutanoyl-CoA + NAD+ <=> Acetoacetyl-CoA + NADH + H+ (R01975, EC 1.1.1.35). Catalysed by 3-hydroxyacyl-CoA dehydrogenase / enoyl-CoA hydratase / 3-hydroxybutyryl-CoA epimerase: QUB73_22145; 3-hydroxyacyl-CoA dehydrogenase: QUB73_00315.
* 2-Hydroxymuconate <=> gamma-Oxalocrotonate (R03966, EC 5.3.2.6). Catalysed by 4-oxalocrotonate tautomerase: QUB73_08625, QUB73_23200, QUB73_28065.
* 2-Hydroxy-5-methyl-cis,cis-muconate <=> 2-Oxo-5-methyl-cis-muconate (R05389, EC 5.3.2.6). Catalysed by 4-oxalocrotonate tautomerase: QUB73_08625, QUB73_23200, QUB73_28065.
* Oxaloacetate + Acetyl-CoA <=> Citrate. Citrate + CoA <=> Acetyl-CoA + H2O + Oxaloacetate (R00351, EC 2.3.3.1). Catalysed by citrate synthase: QUB73_01175, QUB73_01180, gltA (QUB73_14670).
* Isocitrate <=> Oxalosuccinate. Isocitrate + NADP+ <=> Oxalosuccinate + NADPH + H+ (R01899, EC 1.1.1.42). Catalysed by isocitrate dehydrogenase: QUB73_11365, QUB73_11440.
* Oxalosuccinate <=> 2-Oxoglutarate. Oxalosuccinate <=> 2-Oxoglutarate + CO2 (R00268, EC 1.1.1.42). Catalysed by isocitrate dehydrogenase: QUB73_11365, QUB73_11440.
* 2-Oxoglutarate <=> L-Glutamate. L-Glutamate + NADP+ + H2O <=> 2-Oxoglutarate + Ammonia + NADPH + H+ (R00248, EC 1.4.1.13). Catalysed by glutamate synthase (NADPH) large chain: gltB (QUB73_05450); glutamate synthase (NADPH) small chain: QUB73_05445.
* 5-Oxopentanoate <=> Glutarate. 5-Oxopentanoate + NAD+ + H2O <=> Glutarate + NADH + H+ (R02401, EC 1.2.1.20). Catalysed by succinate-semialdehyde dehydrogenase / glutarate-semialdehyde dehydrogenase: QUB73_04995, QUB73_16975, QUB73_21765, QUB73_28285, QUB73_29580.
* Glutarate <=> Glutaryl-CoA. Glutarate + Succinyl-CoA <=> Glutaryl-CoA + Succinate (R13035, EC 2.8.3.-). Catalysed by glutaryl-CoA transferase: QUB73_19985, QUB73_25250.
* Glutaryl-CoA <=> Crotonoyl-CoA. Glutaryl-CoA + Electron-transferring flavoprotein <=> Crotonoyl-CoA + Reduced electron-transferring flavoprotein + CO2 (R02488, EC 1.3.8.6). Catalysed by glutaryl-CoA dehydrogenase: QUB73_00415.
* D-Lysine <=> 6-Amino-2-oxohexanoate (R13034). Catalysed by D-lysine oxidase: QUB73_11785.
* trans-Cinnamate <=> cis-3-(3-Carboxyethenyl)-3,5-cyclohexadiene-1,2-diol. trans-Cinnamate + Oxygen + NADH + H+ <=> cis-3-(3-Carboxyethenyl)-3,5-cyclohexadiene-1,2-diol + NAD+ (R06783, EC 1.14.12.19). Catalysed by 3-phenylpropionate/trans-cinnamate dioxygenase ferredoxin reductase component: QUB73_04350.
* trans-3-Hydroxycinnamate <=> trans-2,3-Dihydroxycinnamate. trans-3-Hydroxycinnamate + Oxygen + NADH + H+ <=> trans-2,3-Dihydroxycinnamate + H2O + NAD+ (R06787, EC 1.14.13.127). Catalysed by 3-(3-hydroxy-phenyl)propionate hydroxylase: QUB73_19910, QUB73_20470, QUB73_22765.
* Acetate <=> Acetyl-CoA. ATP + Acetate + CoA <=> AMP + Diphosphate + Acetyl-CoA (R00235, EC 6.2.1.1). Catalysed by acetyl-CoA synthetase: acs (QUB73_01935), QUB73_03510, QUB73_04080.
* Formate + Tetrahydrofolate <=> 10-Formyltetrahydrofolate. Tetrahydrofolate + Formate + ATP <=> ADP + Orthophosphate + 10-Formyltetrahydrofolate (R00943, EC 6.3.4.3). Catalysed by formate--tetrahydrofolate ligase: QUB73_18495.
* 10-Formyltetrahydrofolate <=> 5,10-Methenyltetrahydrofolate. 5,10-Methenyltetrahydrofolate + H2O <=> 10-Formyltetrahydrofolate + H+ (R01655, EC 3.5.4.9). Catalysed by methylenetetrahydrofolate dehydrogenase (NADP+) / methenyltetrahydrofolate cyclohydrolase: folD (QUB73_16955).
* 5,10-Methenyltetrahydrofolate <=> 5,10-Methylenetetrahydrofolate. 5,10-Methylenetetrahydrofolate + NADP+ <=> 5,10-Methenyltetrahydrofolate + NADPH (R01220, EC 1.5.1.5). Catalysed by methylenetetrahydrofolate dehydrogenase (NADP+) / methenyltetrahydrofolate cyclohydrolase: folD.
* 5,10-Methylenetetrahydrofolate <=> 5-Methyltetrahydrofolate. 5-Methyltetrahydrofolate + NAD+ <=> 5,10-Methylenetetrahydrofolate + NADH + H+ (R07168, EC 1.5.1.54). Catalysed by methylenetetrahydrofolate reductase (NADH): metF (QUB73_11845), QUB73_18525.
* Maleic acid <=> Fumarate (R01087, EC 5.2.1.1). Catalysed by maleate isomerase: QUB73_03915.
* (2R)-3-Sulfolactate <=> 3-Sulfopyruvate. (2R)-3-Sulfolactate + NAD+ <=> 3-Sulfopyruvate + NADH + H+ (R07136, EC 1.1.1.37). Catalysed by malate dehydrogenase: mdh.
* D-Galactonate <=> 2-Dehydro-3-deoxy-D-galactonate. D-Galactonate <=> 2-Dehydro-3-deoxy-D-galactonate + H2O (R03033, EC 4.2.1.6). Catalysed by galactonate dehydratase: dgoD (QUB73_24620), QUB73_28185.
* L-Aspartate <=> 4-Phospho-L-aspartate. ATP + L-Aspartate <=> ADP + 4-Phospho-L-aspartate (R00480, EC 2.7.2.4). Catalysed by aspartate kinase: QUB73_04455.
* 4-Phospho-L-aspartate <=> L-Aspartate 4-semialdehyde. L-Aspartate 4-semialdehyde + Orthophosphate + NADP+ <=> 4-Phospho-L-aspartate + NADPH + H+ (R02291, EC 1.2.1.11). Catalysed by aspartate-semialdehyde dehydrogenase: QUB73_03905.
* Trimethylamine <=> 2-(Methylthio)ethanesulfonate. Trimethylamine + Coenzyme M <=> 2-(Methylthio)ethanesulfonate + Dimethylamine (R09124, EC 2.1.1.250). Catalysed by trimethylamine---corrinoid protein Co-methyltransferase: QUB73_00085, QUB73_06170, QUB73_16910.
* S,S-Dimethyl-beta-propiothetin <=> Dimethyl sulfide + Acrylic acid (R02574, EC 4.4.1.3). Catalysed by dimethylpropiothetin dethiomethylase: QUB73_09165.
* 3-Oxopropanoate <=> Acetyl-CoA. 3-Oxopropanoate + CoA + NAD+ <=> Acetyl-CoA + CO2 + NADH + H+ (R00705, EC 1.2.1.18, 1.2.1.27). Catalysed by malonate-semialdehyde dehydrogenase (acetylating) / methylmalonate-semialdehyde dehydrogenase: QUB73_17365.
* 3-Oxopropanoate <=> Acetyl-CoA. 3-Oxopropanoate + CoA + NADP+ <=> Acetyl-CoA + CO2 + NADPH + H+ (R00706, EC 1.2.1.18). Catalysed by malonate-semialdehyde dehydrogenase (acetylating) / methylmalonate-semialdehyde dehydrogenase: QUB73_17365.
* 6-Phospho-D-gluconate <=> 2-Dehydro-3-deoxy-6-phospho-D-gluconate. 6-Phospho-D-gluconate <=> 2-Dehydro-3-deoxy-6-phospho-D-gluconate + H2O (R02036, EC 4.2.1.12). Catalysed by phosphogluconate dehydratase: edd (QUB73_10405).
* Oxaloacetate <=> Phosphoenolpyruvate. ATP + Oxaloacetate <=> ADP + Phosphoenolpyruvate + CO2 (R00341, EC 4.1.1.49). Catalysed by phosphoenolpyruvate carboxykinase (ATP): QUB73_25830.
* 2-Oxo-2,3-dihydrofuran-5-acetate <=> 3-Oxoadipate. 2-Oxo-2,3-dihydrofuran-5-acetate + H2O <=> 3-Oxoadipate (R02991, EC 3.1.1.24). Catalysed by 3-oxoadipate enol-lactonase: pcaD (QUB73_00755).
* Thiosulfate <=> Sulfate. Thiosulfate + 5 H2O + 8 Ferricytochrome c <=> 2 Sulfate + 8 Ferrocytochrome c + 10 H+ (R10151). Catalysed by L-cysteine S-thiosulfotransferase: soxA (QUB73_07485); L-cysteine S-thiosulfotransferase: soxX (QUB73_07500); S-sulfosulfanyl-L-cysteine sulfohydrolase: soxB (QUB73_07480); sulfane dehydrogenase subunit SoxC: soxC (QUB73_07475); sulfur-oxidizing protein SoxY: soxY (QUB73_07495); sulfur-oxidizing protein SoxZ: soxZ (QUB73_07490); S-disulfanyl-L-cysteine oxidoreductase SoxD: QUB73_07470.
* (Z)-But-2-ene-1,2,3-tricarboxylate <=> (2S,3R)-3-Hydroxybutane-1,2,3-tricarboxylate. (2S,3R)-3-Hydroxybutane-1,2,3-tricarboxylate <=> (Z)-But-2-ene-1,2,3-tricarboxylate + H2O (R04425, EC 4.2.1.99). Catalysed by aconitate hydratase 2 / 2-methylisocitrate dehydratase: QUB73_03320; aconitate hydratase A / 2-methylisocitrate dehydratase: acnA.
* Acetaldehyde <=> Acetate. Acetaldehyde + NAD+ + H2O <=> Acetate + NADH + H+ (R00710, EC 1.2.1.3). Catalysed by aldehyde dehydrogenase (NAD+): QUB73_11595, QUB73_19415.
* Acetaldehyde <=> Acetate. Acetaldehyde + NADP+ + H2O <=> Acetate + NADPH + H+ (R00711, EC 1.2.1.-). Catalysed by aldehyde dehydrogenase: QUB73_23175.
* Glycolaldehyde <=> Glycolate. Glycolaldehyde + NAD+ + H2O <=> Glycolate + NADH + H+ (R01333, EC 1.2.1.21). Catalysed by lactaldehyde dehydrogenase / glycolaldehyde dehydrogenase: QUB73_28205.
* Glycolate <=> Glyoxylate. Glycolate + Oxygen <=> Glyoxylate + Hydrogen peroxide (R00475, EC 1.1.3.15). Catalysed by glycolate dehydrogenase FAD-linked subunit: QUB73_23765; glycolate dehydrogenase FAD-binding subunit: glcE (QUB73_23760); glycolate dehydrogenase iron-sulfur subunit: glcF (QUB73_23745).
* Glycolate <=> Glyoxylate. Glycolate + Acceptor <=> Glyoxylate + Reduced acceptor (R00476, EC 1.1.99.14). Catalysed by glycolate dehydrogenase FAD-linked subunit: QUB73_23765; glycolate dehydrogenase FAD-binding subunit: glcE; glycolate dehydrogenase iron-sulfur subunit: glcF.
* Glycolate <=> Glyoxylate. Glycolate + NAD+ <=> Glyoxylate + NADH + H+ (R00717, EC 1.1.1.26). Catalysed by glyoxylate reductase: QUB73_01740.
* Fumarate + Acetoacetate <=> 4-Fumarylacetoacetate. Acetoacetate + Fumarate <=> 4-Fumarylacetoacetate + H2O (R01364, EC 3.7.1.2). Catalysed by fumarylacetoacetate (FAA) hydrolase: QUB73_20495.
* (S)-Malate <=> Glyoxylate. (S)-Malate + CoA <=> Acetyl-CoA + H2O + Glyoxylate (R00472, EC 2.3.3.9). Catalysed by malate synthase: QUB73_22465.
* Pyruvate <=> Phosphoenolpyruvate. ATP + Pyruvate <=> ADP + Phosphoenolpyruvate (R00200, EC 2.7.1.40). Catalysed by pyruvate kinase: pyk (QUB73_05530).
* Phosphonoacetaldehyde <=> Acetaldehyde. Phosphonoacetaldehyde + H2O <=> Acetaldehyde + Orthophosphate (R00747, EC 3.11.1.1). Catalysed by phosphonoacetaldehyde hydrolase: QUB73_12880.
